One subsystem of Nostoc-punctiforme (paromita98/RECONSTRUCTION-OF-GENOME-SCALE-METABOLIC-MODEL), a genome-scale metabolic model of Nostoc punctiforme: 30 reactions and 4 genes.

1. Adenosine 5'-monophosphate phosphohydrolase, EC 3.1.3.5
   H2O + AMP → Phosphate + Adenosine  (cytosol)
   Genes: NC_010628_1_1111771_1112565

2. Adenosine:phosphate alpha-D-ribosyltransferase, EC 2.4.2.1
   Phosphate + Adenosine ⇌ Adenine + Ribose 1-phosphate  (cytosol)
   Genes: NC_010628_1_89996_89238

3. Deoxyadenosine:orthophosphate ribosyltransferase, EC 2.4.2.1
   Phosphate + Deoxyadenosine ⇌ Adenine + deoxyribose-1-phosphate  (cytosol)
   Genes: NC_010628_1_89996_89238

4. Deoxyguanosine:orthophosphate ribosyltransferase, EC 2.4.2.1
   Phosphate + Deoxyguanosine ⇌ Guanine + deoxyribose-1-phosphate  (cytosol)
   Genes: NC_010628_1_89996_89238

5. guanosine:phosphate alpha-D-ribosyltransferase, EC 2.4.2.1
   Phosphate + Guanosine ⇌ Ribose 1-phosphate + Guanine  (cytosol)
   Genes: NC_010628_1_89996_89238

6. inosine:phosphate alpha-D-ribosyltransferase, EC 2.4.2.1
   Phosphate + Inosine ⇌ Ribose 1-phosphate + HYXN  (cytosol)
   Genes: NC_010628_1_89996_89238

7. hypoxanthine:NAD+ oxidoreductase, EC 1.17.1.4, 1.1.1.204
   H2O + NAD + HYXN ⇌ H+ + NADH + XAN  (cytosol)
   Genes: NC_010628_1_2770866_2773025 or NC_010628_1_6226925_6229099

8. xanthine:NAD+ oxidoreductase, EC 1.17.1.4, 1.1.1.204
   H2O + NAD + XAN ⇌ H+ + NADH + Urate  (cytosol)
   Genes: NC_010628_1_2770866_2773025 or NC_010628_1_6226925_6229099

9. Deoxyinosine:orthophosphate ribosyltransferase, EC 2.4.2.1
   Phosphate + Deoxyinosine ⇌ HYXN + deoxyribose-1-phosphate  (cytosol)
   Genes: NC_010628_1_89996_89238

10. deoxyuridine:orthophosphate 2-deoxy-D-ribosyltransferase, EC 2.4.2.1
   Phosphate + Deoxyuridine ⇌ Uracil + deoxyribose-1-phosphate  (cytosol)
   Genes: NC_010628_1_89996_89238

11. purine-nucleoside:phosphate ribosyltransferase, EC 2.4.2.1
   Phosphate + Nebularine ⇌ Ribose 1-phosphate + Purine  (cytosol)
   Genes: NC_010628_1_89996_89238

12. Cytidine-5'-monophosphate phosphohydrolase, EC 3.1.3.5
   H2O + CMP → Phosphate + Cytidine  (cytosol)
   Genes: NC_010628_1_1111771_1112565

13. Uridine 5'-monophosphate phosphohydrolase, EC 3.1.3.5
   H2O + UMP → Phosphate + Uridine  (cytosol)
   Genes: NC_010628_1_1111771_1112565

14. Inosine 5'-monophosphate phosphohydrolase, EC 3.1.3.5
   H2O + IMP → Phosphate + Inosine  (cytosol)
   Genes: NC_010628_1_1111771_1112565

15. IMP:NAD+ oxidoreductase, EC 1.1.1.205, 1.2.1.14
   H2O + NAD + IMP ⇌ H+ + NADH + XMP  (cytosol)

16. Xanthosine 5'-phosphate phosphohydrolase, EC 3.1.3.5
   H2O + XMP → Phosphate + Xanthosine  (cytosol)
   Genes: NC_010628_1_1111771_1112565

17. Xanthosine:orthophosphate ribosyltransferase, EC 2.4.2.1
   Phosphate + Xanthosine → Ribose 1-phosphate + XAN  (cytosol)
   Genes: NC_010628_1_89996_89238

18. Guanosine 5'-monophosphate phosphohydrolase, EC 3.1.3.5
   H2O + GMP → Phosphate + Guanosine  (cytosol)
   Genes: NC_010628_1_1111771_1112565

19. Thymidylate 5'-phosphohydrolase, EC 3.1.3.5
   H2O + dTMP → Phosphate + Thymidine  (cytosol)
   Genes: NC_010628_1_1111771_1112565

20. 2'-Deoxycytidine 5'-monophosphate phosphohydrolase, EC 3.1.3.5
   H2O + dCMP → Phosphate + Deoxycytidine  (cytosol)
   Genes: NC_010628_1_1111771_1112565

21. 2'-Deoxyguanosine 5'-monophosphate phosphohydrolase, EC 3.1.3.5
   H2O + dGMP → Phosphate + Deoxyguanosine  (cytosol)
   Genes: NC_010628_1_1111771_1112565

22. 2'-Deoxyadenosine 5'-monophosphate phosphohydrolase, EC 3.1.3.5
   H2O + dAMP → Phosphate + Deoxyadenosine  (cytosol)
   Genes: NC_010628_1_1111771_1112565

23. 2'-Deoxyuridine 5'-monophosphate phosphohydrolase, EC 3.1.3.5
   H2O + dUMP → Phosphate + Deoxyuridine  (cytosol)
   Genes: NC_010628_1_1111771_1112565

24. Nicotinamide ribonucleotide phosphohydrolase, EC 3.1.3.5
   H2O + Nicotinamide ribonucleotide → Phosphate + N-Ribosylnicotinamide  (cytosol)
   Genes: NC_010628_1_1111771_1112565

25. N-Ribosylnicotinamide:orthophosphate ribosyltransferase, EC 2.4.2.1
   Phosphate + N-Ribosylnicotinamide → H+ + Ribose 1-phosphate + Nicotinamide  (cytosol)
   Genes: NC_010628_1_89996_89238

26. Nicotinate D-ribonucleotide phosphohydrolase, EC 3.1.3.5
   H2O + Nicotinate ribonucleotide → Phosphate + Nicotinate D-ribonucleoside  (cytosol)
   Genes: NC_010628_1_1111771_1112565

27. Nicotinate D-ribonucleoside:orthophosphate ribosyltransferase, EC 2.4.2.1
   Phosphate + Nicotinate D-ribonucleoside → H+ + Ribose 1-phosphate + Niacin  (cytosol)
   Genes: NC_010628_1_89996_89238

28. 5'-ribonucleotide phosphohydrolase, EC 3.1.3.5
   H2O + 5'-Ribonucleotide → Phosphate + H+ + Ribonucleoside  (cytosol)
   Genes: NC_010628_1_1111771_1112565

29. 5'-nucleotidase (dIMP), EC 3.1.3.5
   H2O + dIMP → Phosphate + Deoxyinosine  (cytosol)
   Genes: NC_010628_1_1111771_1112565

30. 6-thioinosine 5'-monophosphate:NAD+ oxidoreductase, EC 1.1.1.205, 1.2.1.14
   H2O + NAD + 6-Thioinosine 5'-monophosphate ⇌ H+ + NADH + 6-Thioxanthine 5'-monophosphate  (cytosol)

Genes: NC_010628_1_1111771_1112565, NC_010628_1_89996_89238, NC_010628_1_2770866_2773025, NC_010628_1_6226925_6229099

Subsystem: inosine 5'-phosphate degradation